One subsystem of AGORA2 Staphylococcus aureus subsp aureus VCU006, a genome-scale metabolic model of Staphylococcus aureus subsp aureus VCU006, version 2.01: 23 reactions and 14 genes.

1. Carbamoyl-Phosphate Synthase (Glutamine-Hydrolysing), EC 6.3.5.5
   2 ATP + L-glutamine + Water + Bicarbonate → 2 ADP + Carbamoyl phosphate + L-glutamate + 2 proton + hydrogenphosphate  (cytosol)
   Genes: 904313.3.1750_4.peg or 904313.3.1751_1.peg

2. aspartate carbamoyltransferase, EC 2.1.3.2
   L-aspartate + Carbamoyl phosphate → N-Carbamoyl-L-aspartate + proton + hydrogenphosphate  (cytosol)
   Genes: 904313.3.1748_5.peg

3. Dihydroorotase, EC 3.5.2.3
   (S)-dihydroorotate + Water ⇌ N-Carbamoyl-L-aspartate + proton  (cytosol)
   Genes: 904313.3.1749_6.peg

4. CTP Synthase (Glutamine), EC 6.3.4.2
   ATP + L-glutamine + Water + UTP → ADP + CTP + L-glutamate + 2 proton + hydrogenphosphate  (cytosol)
   Genes: 904313.3.98_19.peg

5. dihydoorotic acid dehydrogenase (quinone8), EC 1.3.5.2
   (S)-dihydroorotate + Ubiquinone-8 → Orotate + Ubiquinol-8  (cytosol)
   Genes: 904313.3.2385_12.peg

6. Orotidine-5-phosphate pyrophosphate phosphoribosyltransferase, EC 2.4.2.10
   Orotate + 5-Phospho-alpha-D-ribose 1-diphosphate → Orotidine 5-phosphate + Diphosphate  (cytosol)
   Genes: 904313.3.1753_13.peg

7. Orotidine-5-Phosphate Decarboxylase, EC 4.1.1.23
   proton + Orotidine 5-phosphate → Carbon dioxide + UMP  (cytosol)
   Genes: 904313.3.1752_14.peg

8. dihydroorotic acid (menaquinone-8), EC 1.3.5.2
   (S)-dihydroorotate + Menaquinone 8 → Menaquinol 8 + Orotate  (cytosol)
   Genes: 904313.3.2385_12.peg

9. Uridine Kinase (ATP:Uridine), EC 2.7.1.213, 2.7.1.48
   ATP + Uridine → ADP + proton + UMP  (cytosol)
   Genes: SEVCU006_RS10305

10. cytidine kinase (dCTP:Cytidine), EC 2.7.1.48
   Cytidine + dCTP → CMP + dCDP + proton  (cytosol)
   Genes: SEVCU006_RS10305

11. cytidine kinase (dUTP:Cytidine), EC 2.7.1.48
   Cytidine + dUTP → CMP + dUDP + proton  (cytosol)
   Genes: SEVCU006_RS10305

12. cytidine kinase (dATP:Cytidine), EC 2.7.1.48
   Cytidine + dATP → CMP + dADP + proton  (cytosol)
   Genes: SEVCU006_RS10305

13. cytidine kinase (dGTP:Cytidine), EC 2.7.1.48
   Cytidine + dGTP → CMP + dGDP + proton  (cytosol)
   Genes: SEVCU006_RS10305

14. cytidine kinase (dTTP:Cytidine), EC 2.7.1.48
   Cytidine + dTTP → CMP + dTDP + proton  (cytosol)
   Genes: SEVCU006_RS10305

15. uridine kinase (GTP:Uridine), EC 2.7.1.48
   GTP + Uridine → GDP + proton + UMP  (cytosol)
   Genes: SEVCU006_RS10305

16. uridine kinase (ITP:Uridine), EC 2.7.1.48
   ITP(3-) + Uridine → proton + IDP(3-) + UMP  (cytosol)
   Genes: SEVCU006_RS10305

17. uridine kinase (UTP:Uridine), EC 2.7.1.48
   Uridine + UTP → proton + UDP + UMP  (cytosol)
   Genes: SEVCU006_RS10305

18. uridine kinase (dCTP:Uridine), EC 2.7.1.48
   dCTP + Uridine → dCDP + proton + UMP  (cytosol)
   Genes: SEVCU006_RS10305

19. uridine kinase (dUTP:Uridine), EC 2.7.1.48
   dUTP + Uridine → dUDP + proton + UMP  (cytosol)
   Genes: SEVCU006_RS10305

20. uridine kinase (dATP:Uridine), EC 2.7.1.48
   dATP + Uridine → dADP + proton + UMP  (cytosol)
   Genes: SEVCU006_RS10305

21. uridine kinase (dGTP:Uridine), EC 2.7.1.48
   dGTP + Uridine → dGDP + proton + UMP  (cytosol)
   Genes: SEVCU006_RS10305

22. uridine kinase (dTTP:Uridine), EC 2.7.1.48
   dTTP + Uridine → dTDP + proton + UMP  (cytosol)
   Genes: SEVCU006_RS10305

23. yUMP synthetase, EC 4.2.1.70
   alpha-D-Ribose 5-phosphate + uracil ⇌ Water + Pseudouridine 5-phosphate  (cytosol)
   Genes: (SEVCU006_RS04305 and SEVCU006_RS12800) or (SEVCU006_RS11025 and unknown gene and SEVCU006_RS12410 and unknown genes and SEVCU006_RS13985)

Genes: 904313.3.1748_5.peg, 904313.3.1750_4.peg, 904313.3.1751_1.peg, 904313.3.98_19.peg, 904313.3.2385_12.peg, 904313.3.1749_6.peg, 904313.3.1752_14.peg, 904313.3.1753_13.peg, SEVCU006_RS10305, SEVCU006_RS04305, SEVCU006_RS12800, SEVCU006_RS11025, SEVCU006_RS12410, SEVCU006_RS13985

Subsystem: Pyrimidine synthesis